Lysine metabolism in Homo sapiens
Subsystem of blankName (QuantitativeBiology/ai-hackathon-humangem), a genome-scale metabolic model of Homo sapiens. It holds 42 reactions and 49 genes.

1. L-2-aminoadipate:2-oxoglutarate aminotransferase (MAR04596), EC 2.6.1.39
   2-oxoadipate + glutamate <=> AKG + L-2-aminoadipate  (cytosol)
   Genes: AADAT
   Evidence: PMID 8087205

2. N6,N6,N6-Trimethyl-L-lysine,2-oxoglutarate:oxygen oxidoreductase (3-hydroxylating) (MAR06979), EC 1.14.11.8
   AKG + N6,N6,N6-trimethyl-L-lysine + O2 => 3-hydroxy-N6,N6,N6-trimethyl-L-lysine + CO2 + succinate  (cytosol)
   Genes: TMLHE

3. MAR06980, EC 2.1.2.1
   3-hydroxy-N6,N6,N6-trimethyl-L-lysine + H+ => 4-trimethylammoniobutanal + glycine  (cytosol)
   Genes: SHMT2

4. 4-Trimethylammoniobutanal:NAD+ 1-oxidoreductase (MAR06981), EC 1.2.1.47
   4-trimethylammoniobutanal + H2O + NAD+ => gamma-butyrobetaine + 2 H+ + NADH  (cytosol)
   Genes: ALDH9A1

5. 4-Trimethylammoniobutanoate,2-oxoglutarate:oxygen oxidoreductase (3-hydroxylating) (MAR06982), EC 1.4.11.1
   AKG + gamma-butyrobetaine + O2 => CO2 + L-carnitine + succinate  (cytosol)
   Genes: BBOX1

6. [procollagen]-L-lysine,2-oxoglutarate:oxygen oxidoreductase (5-hydroxylating) (MAR06983), EC 1.14.11.4
   [protein]-L-lysine + AKG + O2 => CO2 + procollagen-5-hydroxy-L-lysine + succinate  (cytosol)
   Genes: PLOD1 or PLOD3 or PLOD2

7. UDP-alpha-D-galactose:procollagen-5-hydroxy-L-lysine D-galactosyltransferase (MAR06984), EC 2.4.1.50
   procollagen-5-hydroxy-L-lysine + UDP-galactose => 5-(D-galactosyloxy)-L-lysine-procollagen + H+ + UDP  (cytosol)
   Genes: PLOD3 or COLGALT1 or COLGALT2

8. UDPglucose:5-(D-galactosyloxy)-L-lysine-procollagen D-glucosyltransferase (MAR06985), EC 2.4.1.66
   5-(D-galactosyloxy)-L-lysine-procollagen + UDP-glucose => 1,2-D-glucosyl-5-D-(galactosyloxy)-L-lysine-procollagen + H+ + UDP  (cytosol)
   Genes: PLOD3

9. (S)-2-amino-6-oxohexanoate hydro-lyase (spontaneous) (MAR04740), EC 1.14.17.1
   1-piperideine-6-carboxylate + H+ + H2O <=> 2-aminoadipate 6-semialdehyde  (cytosol)
   Evidence: PMID 3443096, 3443096, 7759508, 7759508, 9763470, 3443096, 7759508, 3443096, 9763470, 7759508, 3443096, 9763470, 7759508, 9763470, 3443096, 9763470, 7759508, 3443096, 3443096, 9763470, 7759508, 9763470, 7759508, 3443096, 9763470, 7759508, 3443096, 9763470, 7759508, 9763470

10. L-2-aminoadipate-6-semialdehyde:NAD+ 6-oxidoreductase (MAR04737), EC 1.2.1.31
   2-aminoadipate 6-semialdehyde + H2O + NAD+ => 2 H+ + L-2-aminoadipate + NADH  (cytosol)
   Genes: ALDH7A1
   Evidence: PMID 2160277

11. L-lysine:oxygen 2-oxidoreductase (deaminating) (MAR08017)
   FAD + H2O + lysine => 6-amino-2-oxohexanoate + FADH2 + H+ + NH3  (peroxisome)

12. MAR08018
   6-amino-2-oxohexanoate => delta1-piperideine-2-carboxylate + H2O  (peroxisome)

13. L-pipecolate:NAD+ 2-oxidoreductase (MAR08019)
   delta1-piperideine-2-carboxylate + H+ + NADH => L-pipecolate + NAD+  (peroxisome)

14. L-Pipecolate:oxygen 1,6-oxidoreductase (MAR08021), EC 1.5.3.1, 1.5.3.7
   FAD + L-pipecolate => 1-piperideine-6-carboxylate + FADH2 + H+  (peroxisome)
   Genes: PIPOX

15. MAR08025, EC 2.1.1.43
   [protein]-L-lysine + SAM => H+ + histone-N6-methyl-L-lysine + SAH  (nucleus)
   Genes: (KMT2C and KMT2B) or (KMT2C and KMT2D) or SETD1A or SUV39H1 or DOT1L or EZH2 or EZH1 or NSD2 or KMT5B or ASH1L or KMT2A or KMT5C or SETDB2 or SETD1B or SETDB1 or SETD7 or NSD3 or SUV39H2 or NSD1 or SETMAR or EHMT1 or SETD2 or KMT5A or EHMT2

16. S-Adenosyl-L-methionine:histone-L-lysine N6-methyltransferase (MAR04241), EC 2.1.1.43
   H+ + histone-N6-methyl-L-lysine + SAH <=> histone-L-lysine + SAM  (nucleus)
   Genes: (KMT2C and KMT2B) or (KMT2C and KMT2D) or SETD1A or SUV39H1 or DOT1L or EZH2 or EZH1 or NSD2 or KMT5B or ASH1L or KMT2A or KMT5C or SETDB2 or SETD1B or SETDB1 or SETD7 or NSD3 or SUV39H2 or NSD1 or SETMAR or EHMT1 or SETD2 or KMT5A or SMYD3 or EHMT2

17. MAR08026, EC 2.1.1.43
   histone-N6-methyl-L-lysine + SAM => [protein]-N6,N6-dimethyl-L-lysine + H+ + SAH  (nucleus)
   Genes: (KMT2C and KMT2B) or (KMT2C and KMT2D) or SETD1A or SUV39H1 or DOT1L or EZH2 or EZH1 or NSD2 or KMT5B or ASH1L or KMT2A or KMT5C or SETDB2 or SETD1B or SETDB1 or SETD7 or NSD3 or SUV39H2 or NSD1 or SETMAR or EHMT1 or SETD2 or KMT5A or EHMT2

18. S-adenosyl-L-methionine:cytochrome-c-L-lysine N6-methyltransferase (MAR08027), EC 2.1.1.43
   [protein]-N6,N6-dimethyl-L-lysine + SAM => [protein]-N6,N6,N6-trimethyl-L-lysine + H+ + SAH  (nucleus)
   Genes: (KMT2C and KMT2B) or (KMT2C and KMT2D) or SETD1A or SUV39H1 or DOT1L or EZH2 or EZH1 or NSD2 or KMT5B or ASH1L or KMT2A or KMT5C or SETDB2 or SETD1B or SETDB1 or SETD7 or NSD3 or SUV39H2 or NSD1 or SETMAR or EHMT1 or SETD2 or KMT5A or EHMT2

19. MAR08029, EC 3.4.21.89, 3.4.-.-
   [protein]-N6,N6,N6-trimethyl-L-lysine + H2O => H+ + N6,N6,N6-trimethyl-L-lysine + [protein]  (endoplasmic reticulum)
   Genes: SPCS1 and SPCS2 and SPCS3 and SEC11A and SEC11C

20. Glycine Hydroxymethyltransferase, Mitochondrial (MAR01371), EC 2.1.2.1
   H+ + 3-hydroxy-N6,N6,N6-trimethyl-L-lysine => glycine + 4-trimethylammoniobutanal  (mitochondria)
   Genes: SHMT2
   Evidence: PMID 627563

21. Hydroxylation of 2-Oxoadipate (MAR09935), EC 1.1.1.172
   2-oxoadipate + H+ + NADH <=> NAD+ + 2-Hydroxyadipic Acid  (cytosol)
   Evidence: PMID 21962087

22. Hydrolysis of Acetyl-Lysine (MAR09952), EC 3.5.1.17
   H2O + Acetyl-L-Lysine <=> acetate + lysine  (cytosol)
   Evidence: PMID 21962087

23. MAR06974
   [protein] + lysine => [protein]-L-lysine + H2O  (cytosol)

24. MAR06975, EC 2.1.1.43
   [protein]-L-lysine + SAM => [protein]-N6-methyl-L-lysine + H+ + SAH  (cytosol)
   Genes: (KMT2C and KMT2B) or (KMT2C and KMT2D) or SETD1A or SUV39H1 or DOT1L or NSD2 or KMT5B or ASH1L or KMT2A or KMT5C or SETDB2 or SETD1B or SETDB1 or SETD7 or NSD3 or SUV39H2 or NSD1 or SETMAR or EHMT1 or SETD2 or KMT5A or SMYD3 or EHMT2

25. S-adenosyl-L-methionine:cytochrome-c-L-lysine N6-methyltransferase (MAR06976), EC 2.1.1.43
   [protein]-N6-methyl-L-lysine + SAM => [protein]-N6,N6-dimethyl-L-lysine + H+ + SAH  (cytosol)
   Genes: (KMT2C and KMT2B) or (KMT2C and KMT2D) or SETD1A or SUV39H1 or DOT1L or NSD2 or KMT5B or ASH1L or KMT2A or KMT5C or SETDB2 or SETD1B or SETDB1 or SETD7 or NSD3 or SUV39H2 or NSD1 or SETMAR or EHMT1 or SETD2 or KMT5A or SMYD3 or EHMT2

26. S-adenosyl-L-methionine:cytochrome-c-L-lysine N6-methyltransferase (MAR06977), EC 2.1.1.43
   [protein]-N6,N6-dimethyl-L-lysine + SAM => [protein]-N6,N6,N6-trimethyl-L-lysine + H+ + SAH  (cytosol)
   Genes: (KMT2C and KMT2B) or (KMT2C and KMT2D) or SETD1A or SUV39H1 or DOT1L or NSD2 or KMT5B or ASH1L or KMT2A or KMT5C or SETDB2 or SETD1B or SETDB1 or SETD7 or NSD3 or SUV39H2 or NSD1 or SETMAR or EHMT1 or SETD2 or KMT5A or SMYD3 or EHMT2

27. MAR06978, EC 3.4.21.89, 3.4.-.-
   [protein]-N6,N6,N6-trimethyl-L-lysine + H2O => [protein] + H+ + N6,N6,N6-trimethyl-L-lysine  (cytosol)
   Genes: SPCS1 and SPCS2 and SPCS3 and SEC11A and SEC11C

28. Formation of Homocitrulline (MAR09940), EC 2.1.3.8
   carbamoyl-phosphate + lysine <=> H+ + Pi + Homocitrulline  (cytosol)
   Evidence: PMID 21962087

29. Acetylation of Lysine (MAR10358)
   acetyl-CoA + lysine => CoA + H+ + Acetyl-L-Lysine  (mitochondria)
   Evidence: PMID 21962087

30. N6-(L-1,3-Dicarboxypropyl)-L-lysine:NADP+ oxidoreductase (L-lysine-forming) (MAR04288), EC 1.5.1.8
   AKG + H+ + lysine + NADPH => H2O + NADP+ + saccharopine  (mitochondria)
   Genes: AASS

31. N6-(L-1,3-Dicarboxypropyl)-L-lysine:NAD+ oxidoreductase (MAR04667), EC 1.5.1.9
   H2O + NAD+ + saccharopine => 2-aminoadipate 6-semialdehyde + glutamate + H+ + NADH  (mitochondria)
   Genes: AASS or SCCPDH
   Evidence: PMID 235294, 4774398

32. L-2-aminoadipate-6-semialdehyde:NAD+ 6-oxidoreductase (MAR04739), EC 1.2.1.31
   2-aminoadipate 6-semialdehyde + H2O + NAD+ => 2 H+ + L-2-aminoadipate + NADH  (mitochondria)
   Genes: ALDH7A1

33. L-2-aminoadipate:2-oxoglutarate aminotransferase (MAR04597), EC 2.6.1.39
   2-oxoadipate + glutamate <=> AKG + L-2-aminoadipate  (mitochondria)
   Genes: AADAT
   Evidence: PMID 8087205

34. N6-(L-1,3-Dicarboxypropyl)-L-lysine:NADP+ oxidoreductase (MAR04668), EC 1.5.1.10
   H2O + NADP+ + saccharopine => 2-aminoadipate 6-semialdehyde + glutamate + H+ + NADPH  (mitochondria)
   Genes: AASS
   Evidence: PMID 2117549

35. 2-Oxoadipate:lipoamde 2-oxidoreductase(decarboxylating and acceptor-succinylating) (MAR04599), EC 1.2.4.2
   lipoamide + 2-(4-carboxy-1-hydroxybutyl)thiamine diphosphate => S-glutaryldihydrolipoamide + thiamin-PP  (mitochondria)
   Genes: (OGDH and DLST) or (DHTKD1 and DLST)
   Evidence: PMID 28757203, 32160276

36. Glutaryl-CoA:dihydrolipoamide S-succinyltransferase (MAR06415), EC 2.3.1.61
   CoA + S-glutaryldihydrolipoamide => dihydrolipoamide + glutaryl-CoA  (mitochondria)
   Genes: DLST
   Evidence: PMID 9620315, 28757203, 32160276

37. Acyl Coenzyme A Dehydrogenase for Glutaryl Coenzyme A, Forming Trans-Delta-2-Glutaryl Coenzyme A (MAR11513)
   FAD + glutaryl-CoA => FADH2 + Trans-Delta-2-Glutaryl Coenzyme A  (mitochondria)
   Evidence: PMID 16573641, 18348873, 16111821
   Note: https://www.springer.com/gp/book/9789400957800

38. Acyl Coenzyme A Dehydrogenase for Glutaryl Coenzyme A, Forming 3-Hydroxy-Glutaryl Coenzyme A (MAR11514)
   H2O + Trans-Delta-2-Glutaryl Coenzyme A => 3-Hydroxy-Glutaryl Coenzyme A  (mitochondria)
   Genes: AUH
   Evidence: PMID 16573641, 18348873, 16111821
   Note: https://www.springer.com/gp/book/9789400957800

39. Formation of 3-Hydroxy-Glutarate (MAR11515)
   H2O + 3-Hydroxy-Glutaryl Coenzyme A => CoA + H+ + 3-Hydroxy-Glutarate  (mitochondria)
   Evidence: PMID 16573641, 18348873, 16111821
   Note: https://www.springer.com/gp/book/9789400957800

40. Formation of Glutaconyl Coenzyme A (MAR11520)
   FAD + glutaryl-CoA => FADH2 + Glutaconyl Coenzyme A  (mitochondria)
   Evidence: PMID 16573641, 18348873, 16111821, 15922108
   Note: https://www.springer.com/gp/book/9789400957800

41. Formation of Glutaconic Acid (MAR11521)
   H2O + Glutaconyl Coenzyme A => CoA + H+ + Glutaconate  (mitochondria)
   Evidence: PMID 16573641, 18348873, 16111821, 15922108
   Note: https://www.springer.com/gp/book/9789400957800

42. MAR20173, EC 1.2.4.-
   2-oxoadipate + H+ + thiamin-PP => CO2 + 2-(4-carboxy-1-hydroxybutyl)thiamine diphosphate  (mitochondria)
   Genes: OGDH or DHTKD1
   Evidence: PMID 29752936

Genes: KMT2C, KMT2B, KMT2D, SETD1A, SUV39H1, DOT1L, EZH2, EZH1, NSD2, KMT5B, ASH1L, KMT2A, KMT5C, SETDB2, SETD1B, SETDB1, SETD7, NSD3, SUV39H2, NSD1, SETMAR, EHMT1, SETD2, KMT5A, SMYD3, EHMT2, AASS, AADAT, OGDH, DLST, DHTKD1, SCCPDH, ALDH7A1, SPCS1, SPCS2, SPCS3, SEC11A, SEC11C, TMLHE, SHMT2, ALDH9A1, BBOX1, PLOD1, PLOD3, PLOD2, COLGALT1, COLGALT2, PIPOX, AUH